Pyruvate Met in Lactiplantibacillus plantarum WCFS1
Subsystem of Published model iBT721_fixed, a genome-scale metabolic model of Lactiplantibacillus plantarum WCFS1. It holds 1 reaction and 1 gene.
The model file names no subsystems; reactions are grouped by the subsystem or pathway that their identifiers have in BiGG, VMH, KEGG or MetaCyc, so a group may be only a fragment of its pathway.

reaction | equation | compartment | EC | gene rule | PMID
ACYP_2: acylphosphatase (2) | Acetyl phosphate + H2O → Acetate + proton + hydrogenphosphate | cytosol | 3.6.1.7 | lp_1554 | -